Pathway: Nucleotide metabolism - Candidatus Westeberhardia cardiocondylae
KEGG pathway wca01232
Organism: Candidatus Westeberhardia cardiocondylae (Prokaryotes > Bacteria > Enterobacteria > Westeberhardia)
Projected from a reference pathway through KEGG orthologs, so not all of it need apply to this organism.
Only part of this genome's gene assignments is listed here.
Class: Pathway map

[Guanine ribonucleotide biosynthesis, IMP => GDP,GTP (module M00050, partly present)]
1) IMP => Xanthosine 5'-phosphate. IMP + NAD+ + H2O <=> Xanthosine 5'-phosphate + NADH + H+ (R01130, EC 1.1.1.205). Catalysed by IMP dehydrogenase: guaB (WEOB_136).
2) Xanthosine 5'-phosphate => GMP. ATP + Xanthosine 5'-phosphate + Ammonia <=> AMP + Diphosphate + GMP (R01230, EC 6.3.5.2). Catalysed by GMP synthase (glutamine-hydrolysing): guaA (WEOB_135). Alternatively: ATP + Xanthosine 5'-phosphate + L-Glutamine + H2O <=> AMP + Diphosphate + GMP + L-Glutamate (R01231, EC 6.3.5.2). Catalysed by GMP synthase (glutamine-hydrolysing): guaA.
3) GMP <=> GDP. ATP + GMP <=> ADP + GDP (R00332, EC 2.7.4.8). Catalysed by guanylate kinase: gmk (WEOB_134).
4) GDP <=> GTP. Reaction R00330.

[Deoxyribonucleotide biosynthesis, ADP/GDP/CDP/UDP => dATP/dGTP/dCTP/dUTP (module M00053, partly present)]
1) ADP => dADP. dADP + Thioredoxin disulfide + H2O <=> Thioredoxin + ADP (R02017, EC 1.17.4.1). Catalysed by ribonucleoside-diphosphate reductase alpha chain: nrdA (WEOB_404); ribonucleoside-diphosphate reductase beta chain: nrdB (WEOB_403).
2) dADP <=> dATP. Reaction R01137.
3) New starting compound: GDP => dGDP. dGDP + Thioredoxin disulfide + H2O <=> GDP + Thioredoxin (R02019, EC 1.17.4.1). Catalysed by ribonucleoside-diphosphate reductase alpha chain: nrdA; ribonucleoside-diphosphate reductase beta chain: nrdB.
4) dGDP <=> dGTP. Reaction R01857.
5) New starting compound: CDP => dCDP. dCDP + Thioredoxin disulfide + H2O <=> Thioredoxin + CDP (R02024, EC 1.17.4.1). Catalysed by ribonucleoside-diphosphate reductase alpha chain: nrdA; ribonucleoside-diphosphate reductase beta chain: nrdB.
6) dCDP <=> dCTP. Reaction R02326.
7) New starting compound: UDP <=> dUDP. dUDP + Thioredoxin disulfide + H2O <=> Thioredoxin + UDP (R02018, EC 1.17.4.1). Catalysed by ribonucleoside-diphosphate reductase alpha chain: nrdA; ribonucleoside-diphosphate reductase beta chain: nrdB.
8) dUDP <=> dUTP. Reaction R02331.

[Pyrimidine deoxyribonucleotide biosynthesis, UDP => dTTP (module M00938, partly present)]
1) UDP <=> dUDP. Reaction R02018 (nrdA, nrdB), as in step 7 of module M00053.
2) dUDP <=> dUTP. Reaction R02331.
3) dUTP => dUMP. dUTP + H2O <=> dUMP + Diphosphate (R02100, EC 3.6.1.23). Catalysed by dUTP diphosphatase: dut (WEOB_047).
4) dUMP => dTMP. Reaction R02101 or R06613.
5) dTMP => dTDP. ATP + dTMP <=> ADP + dTDP (R02094, EC 2.7.4.9). Catalysed by dTMP kinase: tmk (WEOB_236).
6) dTDP <=> dTTP. Reaction R02093.

[Further reactions]
- UMP <=> UDP. ATP + UMP <=> ADP + UDP (R00158, EC 2.7.4.22). Catalysed by uridylate kinase: pyrH (WEOB_354).
- Hypoxanthine => IMP. IMP + Diphosphate <=> Hypoxanthine + 5-Phospho-alpha-D-ribose 1-diphosphate (R01132, EC 2.4.2.8). Catalysed by hypoxanthine phosphoribosyltransferase: hpt (WEOB_144).
- Guanine => GMP. GMP + Diphosphate <=> Guanine + 5-Phospho-alpha-D-ribose 1-diphosphate (R01229, EC 2.4.2.8). Catalysed by hypoxanthine phosphoribosyltransferase: hpt.
- dGMP <=> dGDP. ATP + dGMP <=> ADP + dGDP (R02090, EC 2.7.4.8). Catalysed by guanylate kinase: gmk.
- Uridine => UMP. ATP + Uridine <=> ADP + UMP (R00964, EC 2.7.1.48). Catalysed by uridine kinase: udk (WEOB_319).
- Uridine => UMP. GTP + Uridine <=> GDP + UMP (R00968, EC 2.7.1.48). Catalysed by uridine kinase: udk.
- Cytidine => CMP. ATP + Cytidine <=> ADP + CMP (R00513, EC 2.7.1.48). Catalysed by uridine kinase: udk.
- CMP <=> CDP. ATP + CMP <=> ADP + CDP (R00512, EC 2.7.4.25). Catalysed by CMP/dCMP kinase: cmk (WEOB_243).
- Cytidine => CMP. GTP + Cytidine <=> GDP + CMP (R00517, EC 2.7.1.48). Catalysed by uridine kinase: udk.
- dUMP => dUDP. ATP + dUMP <=> ADP + dUDP (R02098, EC 2.7.4.9). Catalysed by dTMP kinase: tmk.
- Deoxyuridine => dUMP. ATP + Deoxyuridine <=> ADP + dUMP (R02099, EC 2.7.1.21). Catalysed by thymidine kinase: tdk (WEOB_255).
- dCMP <=> dCDP. ATP + dCMP <=> ADP + dCDP (R01665, EC 2.7.4.25). Catalysed by CMP/dCMP kinase: cmk.
- Thymidine => dTMP. ATP + Thymidine <=> ADP + dTMP (R01567, EC 2.7.1.21). Catalysed by thymidine kinase: tdk.
- Xanthine => Xanthosine 5'-phosphate. Xanthosine 5'-phosphate + Diphosphate <=> Xanthine + 5-Phospho-alpha-D-ribose 1-diphosphate (R02142, EC 2.4.2.8). Catalysed by hypoxanthine phosphoribosyltransferase: hpt.
